Inorganic Ion Transport and Metabolism in an organism or community that the file does not name
Subsystem of bin43.mdl (vicru93/Community-scale-metabolic-modelling-in-AD), a genome-scale metabolic model of an organism or community that the file does not name. It holds 8 reactions and 5 genes.
The model file names no subsystems; reactions are grouped by the subsystem or pathway that their identifiers have in BiGG, VMH, KEGG or MetaCyc, so a group may be only a fragment of its pathway.

1. calcium transport in/out via proton antiporter (rxn05514_c0), EC 2.A.19.-.-
   Ca2+ [cytosol] + H+ [extracellular space] <=> Ca2+ [extracellular space] + H+ [cytosol]
   Genes: bin43.fa_assembly.RAST.CDS.475_mRNA and bin43.fa_assembly.RAST.CDS.475

2. phosphate-transporting ATPase (rxn05145_c0), EC 7.3.2.1, 3.6.3.27
   H2O [cytosol] + ATP [cytosol] + Phosphate [extracellular space] => ADP [cytosol] + 2 Phosphate [cytosol] + H+ [cytosol]
   Genes: bin43.fa_assembly.RAST.CDS.708 and bin43.fa_assembly.RAST.CDS.708_mRNA

3. Copper-transporting ATPase (rxn05528_c0), EC 3.6.3.4, 3.6.3.-
   H2O [cytosol] + ATP [cytosol] + Cu2+ [cytosol] => ADP [cytosol] + Phosphate [cytosol] + Cu2+ [extracellular space] + H+ [cytosol]
   Genes: bin43.fa_assembly.RAST.CDS.115

4. Mercury (Hg+2) ABC transporter (periplasm) (rxn08715_c0)
   H2O [cytosol] + ATP [cytosol] + Hg2+ [cytosol] => ADP [cytosol] + Phosphate [cytosol] + H+ [cytosol] + Hg2+ [extracellular space]
   Genes: bin43.fa_assembly.RAST.CDS.115

5. ATP phosphohydrolase (ferric-ion-transporting) (rxn05195_c0), EC 3.6.3.30
   H2O [cytosol] + ATP [cytosol] + fe3 [extracellular space] => ADP [cytosol] + Phosphate [cytosol] + H+ [cytosol] + fe3 [cytosol]

6. enterobactin Fe(III) binding (spontaneous) (rxn08502_e0)
   Enterobactin + fe3 <=> Fe-enterochlin  (extracellular space)

7. sulfate-transporting ATPase (rxn05153_c0), EC 3.6.3.25
   H2O [cytosol] + ATP [cytosol] + Sulfate [extracellular space] => ADP [cytosol] + Phosphate [cytosol] + Sulfate [cytosol] + H+ [cytosol]

8. Chloride/proton antiport (rxn08233_c0)
   H+ [cytosol] + 2 Cl- [extracellular space] => H+ [extracellular space] + 2 Cl- [cytosol]